One subsystem of KBase model GCF_000283595.1, a genome-scale metabolic model of Rickettsia japonica YH: 7 reactions and 4 genes.
The model file names no subsystems; reactions are grouped by the subsystem or pathway that their identifiers have in BiGG, VMH, KEGG or MetaCyc, so a group may be only a fragment of its pathway.

- NADP + UDP-MurNAc <=> NADPH + H+ + UDP-N-acetylglucosamine enolpyruvate in the cytosol. UDP-N-acetylmuramate:NADP+ oxidoreductase (EC 1.1.1.158, 1.3.1.98), encoded by murB.
- UDP-N-acetylglucosamine + Phosphoenolpyruvate <=> Phosphate + UDP-N-acetylglucosamine enolpyruvate in the cytosol. Phosphoenolpyruvate:UDP-N-acetyl-D-glucosamine 1-carboxyvinyl-transferase (EC 2.5.1.7), encoded by murA.
- D-Glucosamine phosphate => D-Glucosamine1-phosphate in the cytosol. D-Glucosamine 1-phosphate 1,6-phosphomutase (EC 5.4.2.10), no gene assigned.
- Acetyl-CoA + D-Glucosamine1-phosphate => CoA + H+ + N-Acetyl-D-glucosamine1-phosphate in the cytosol. Acetyl-CoA:D-glucosamine-1-phosphate N-acetyltransferase (EC 2.3.1.157), encoded by RJP_RS03770.
- UTP + N-Acetyl-D-glucosamine1-phosphate <=> PPi + UDP-N-acetylglucosamine in the cytosol. UTP:N-acetyl-alpha-D-glucosamine-1-phosphate uridylyltransferase (EC 2.7.7.23), encoded by RJP_RS03770.
- H2O + UDP-N-acetylglucosamine => UDP + N-Acetyl-D-mannosamine in the cytosol. UDP-N-acetyl-D-glucosamine 2-epimerase (EC 3.2.1.183, 5.1.3.14), encoded by wecB.
- UDP-N-acetylglucosamine <=> UDP-N-acetyl-D-mannosamine in the cytosol. UDP-N-acetyl-D-glucosamine 2-epimerase (EC 5.1.3.14), encoded by wecB.

Subsystem: Amino sugar and nucleotide sugar metabolism